EMBL GEMs Eubacterium cellulosolvens 6: Methylglyoxal Metabolism
Organism: Eubacterium cellulosolvens 6
3 reactions and 4 genes.
The model file names no subsystems; reactions are grouped by the subsystem or pathway that their identifiers have in BiGG, VMH, KEGG or MetaCyc, so a group may be only a fragment of its pathway.

1. Hydroxyacylglutathione hydrolase (GLYOX), EC 3.1.2.6
   H2O + (R)-S-Lactoylglutathione → Reduced glutathione + H+ + D-Lactate  (cytosol)
   Genes: WP_004603927.1

2. Methylglyoxal synthase (MGSA), EC 4.2.3.3
   Dihydroxyacetone phosphate → Methylglyoxal + Phosphate  (cytosol)
   Genes: WP_004602221.1 or WP_004604074.1 (can also be spontaneous)

3. Aldose reductase (methylglyoxal) (ALR2), EC 1.1.1.-
   H+ + Methylglyoxal + NADPH → Acetol + NADP+  (cytosol)
   Genes: WP_004602739.1

Genes: WP_004602739.1, WP_004603927.1, WP_004602221.1, WP_004604074.1